One subsystem of AGORA2 Streptococcus pneumoniae EU NP05, a genome-scale metabolic model of Streptococcus pneumoniae EU NP05, version 2.01: 7 reactions and 7 genes.

1. D-Fructose 1-Phosphate D-Glyceraldehyde-3-Phosphate-Lyase, EC 4.1.2.13
   D-Fructose 1-phosphate <=> Dihydroxyacetone phosphate + D-Glyceraldehyde  (cytosol)
   Genes: CN25_RS06145
   Rhea 30854; KEGG R02568; MetaNetX MNXR99460

2. L-fuculose 1-phosphate aldolase, EC 4.1.2.17
   L-Fuculose 1-phosphate <=> Dihydroxyacetone phosphate + (S)-lactaldehyde  (cytosol)
   Genes: CN25_RS13535
   MetaNetX MNXR82812

3. L-fucose isomerase, EC 5.3.1.25
   L-fucose <=> L-fuculose  (cytosol)
   Genes: CN25_RS13495
   MetaNetX MNXR2192

4. L-fuculokinase, EC 2.7.1.51
   ATP + L-fuculose => ADP + L-Fuculose 1-phosphate + H+  (cytosol)
   Genes: CN25_RS13540
   MetaNetX MNXR2193

5. Hexokinase (D-Fructose:ATP), EC 2.7.1.1, 2.7.1.4
   ATP + D-Fructose => ADP + D-Fructose 6-phosphate + H+  (cytosol)
   Genes: CN25_RS11205
   KEGG R00867; MetaNetX MNXR100614

6. Mannose-6-Phosphate Isomerase, EC 5.3.1.8
   D-Mannose 6-phosphate <=> D-Fructose 6-phosphate  (cytosol)
   Genes: CN25_RS06715
   KEGG R01819; MetaNetX MNXR101382

7. Alpha-galactosidase (EC 3.2.1.22)
   H2O + mannotriose (beta-1,4) <=> D-Galactose + Melibiose  (cytosol)
   Genes: CN25_RS12130
   MetaNetX MNXR79744

Subsystem: Fructose and mannose metabolism